KBase model GCF_000299095.1: D-Glutamine and D-glutamate metabolism
Organism: alpha proteobacterium HIMB5
3 reactions and 1 gene.
The model file names no subsystems; reactions are grouped by the subsystem or pathway that their identifiers have in BiGG, VMH, KEGG or MetaCyc, so a group may be only a fragment of its pathway.

reaction | equation | compartment | EC | gene rule | PMID
UDP-N-acetylmuramate:L-alanine ligase (ADP-forming) | ATP + L-Alanine + UDP-MurNAc => ADP + Phosphate + H+ + UDP-N-acetylmuramoyl-L-alanine | cytosol | 6.3.2.8 | HIMB5_RS00985 | -
UDP-N-acetylmuramoyl-L-alanine:D-glutamate ligase(ADP-forming) | ATP + D-Glutamate + UDP-N-acetylmuramoyl-L-alanine => ADP + Phosphate + H+ + UDP-N-acetylmuramoyl-L-alanyl-D-glutamate | cytosol | 6.3.2.9 | - | -
glutamate racemase | L-Glutamate => D-Glutamate | cytosol | 5.1.1.3 | - | -